Pathway: Sulfur cycle - Caenorhabditis briggsae (nematode)
KEGG pathway cbr01320
Organism: Caenorhabditis briggsae (nematode) (Eukaryotes > Animals > other Ecdysozoa > Nematodes)
Derived from the reference map by orthology, which does not show that the pathway is active here.
Class: Pathway map

Sulfur is one of the six most common chemical elements CHNOPS that constitute living organisms. This map shows a biogeochemical cycle of sulfur compounds and how different microorganisms are responsible for chemical transformations under different environments including atmospheric, hydrospheric and lithospheric environments. Details of chemical reactions and responsible enzymes are shown in map00920 for Sulfur metabolism. Here chemical transformations are represented by KEGG modules, including sulfur reduction from elemental sulfur to hydrogen sulfide by sulfur-reducing bacteria and archaea, sulfide oxidation from hydrogen sulfide to elemental sulfur by sulfur-oxidizing phototrophs, sulfur oxidataion from thiosulfate to sulfate by sulfur-oxidizing chemotrophs, dissimilatory sulfate reduction by sulfate-reducing bacteria and archaea, and assimilatory sulfate reduction by both prokaryotes and eukaryotes excluding animals.

Reactions:
Sulfate => Adenylyl sulfate. ATP + Sulfate <=> Diphosphate + Adenylyl sulfate (R00529, EC 2.7.7.4). Catalysed by 3'-phosphoadenosine 5'-phosphosulfate synthase: Cbr-pps-1 (CBG_03405).
Adenylyl sulfate => 3'-Phosphoadenylyl sulfate. ATP + Adenylyl sulfate <=> ADP + 3'-Phosphoadenylyl sulfate (R00509, EC 2.7.1.25). Catalysed by 3'-phosphoadenosine 5'-phosphosulfate synthase: Cbr-pps-1.
Hydrogen sulfide => L-Cysteine. O-Acetyl-L-serine + Hydrogen sulfide <=> L-Cysteine + Acetate (R00897, EC 2.5.1.47). Catalysed by cysteine synthase: Cbr-cysl-2 (CBG_00986), Cbr-cysl-1 (CBG_01953), CBG_10434, CBG_25013.
